Cardiolipin Biosynthesis CL(a-13:0/i-18:0/i-20:0/i-16:0)[rac] (SMP0522758)

Organism: Mus musculus
Category: Metabolite Pathway / Metabolic

Summary
Cardiolipin (CL) is an important component of the inner mitochondrial membrane where it constitutes about 20% of the total lipid composition. It is essential for the optimal function of numerous enzymes that are involved in mitochondrial energy metabolism (Wikipedia). Cardiolipin biosynthesis occurs mainly in the mitochondria, but there also exists an alternative synthesis route for CDP-diacylglycerol that takes place in the endoplasmic reticulum. This second route may supplement this pathway. All membrane-localized enzymes are coloured dark green in the image. First, dihydroxyacetone phosphate (or glycerone phosphate) from glycolysis is used by the cytosolic enzyme glycerol-3-phosphate dehydrogenase [NAD(+)] to synthesize sn-glycerol 3-phosphate. Second, the mitochondrial outer membrane enzyme glycerol-3-phosphate acyltransferase esterifies an acyl-group to the sn-1 position of sn-glycerol 3-phosphate to form 1-acyl-sn-glycerol 3-phosphate (lysophosphatidic acid or LPA). Third, the enzyme 1-acyl-sn-glycerol-3-phosphate acyltransferase converts LPA into phosphatidic acid (PA or 1,2-diacyl-sn-glycerol 3-phosphate) by esterifying an acyl-group to the sn-2 position of the glycerol backbone. PA is then transferred to the inner mitochondrial membrane to continue cardiolipin synthesis. Fourth, magnesium-dependent phosphatidate cytidylyltransferase catalyzes the conversion of PA into CDP-diacylglycerol. Fifth, CDP-diacylglycerol--glycerol-3-phosphate 3-phosphatidyltransferase synthesizes phosphatidylglycerophosphate (PGP). Sixth, phosphatidylglycerophosphatase and protein-tyrosine phosphatase dephosphorylates PGP to form phosphatidylglycerol (PG). Last, cardiolipin synthase catalyzes the synthesis of cardiolipin by transferring a phosphatidyl group from a second CDP-diacylglycerol to PG. It requires a divalent metal cation cofactor.

References
PMID 3027100, PMID 3755721, PMID 3015943, PMID 1721057, PMID 16682971, PMID 16141072